Histidine metabolism in Porphyromonas uenonis 60 3
Subsystem of AGORA2 Porphyromonas uenonis 60 3, a genome-scale metabolic model of Porphyromonas uenonis 60 3, version 2.01. It holds 4 reactions and 5 genes.
Reactions are grouped by the subsystem they have in other AGORA2 strains.

- L-histidine -> Ammonium + Urocanate in the cytoplasm. Histidase (EC 4.3.1.3), encoded by g.2611.peg.1170.
- Water + Urocanate -> 4-Imidazolone-5-propanoate in the cytoplasm. Urocanase (EC 4.2.1.49), encoded by g.2611.peg.717.
- 4-Imidazolone-5-propanoate + Water -> N-Formimidoyl-L-glutamate + proton in the cytoplasm. Imidazolonepropionase (EC 3.5.2.7), encoded by g.2611.peg.1195 or g.2611.peg.1250.
- N-Formimidoyl-L-glutamate + Water + proton -> Formamide + L-glutamate in the cytoplasm. formimidoylglutamase (EC 3.5.3.8), encoded by g.2611.peg.537.

Genes: g.2611.peg.537, g.2611.peg.1170, g.2611.peg.1195, g.2611.peg.1250, g.2611.peg.717